Folate metabolism in Mus musculus
Subsystem of Mus musculus (SchroederLabWSU/ecMMU1868-TPS), a genome-scale metabolic model of Mus musculus. It holds 83 reactions and 13 genes.

1. 5 formethyltetrahydrofolate cyclo ligase (FTHFCL_EXP_1), EC 6.3.3.2
   5-Formyltetrahydrofolate + Adenosine Triphosphate -> Adenosine Diphosphate + 5,10-Methenyltetrahydrofolate + Orthophosphate  (cytoplasm)
   Genes: Mthfs
   Rhea 10488, 10489; KEGG R02301; MetaNetX MNXR99668

2. Methenyltetrahydrofolate cyclohydrolase (MTHFC_EXP_1), EC 1.5.1.15, 3.5.4.9
   Water + 5,10-Methenyltetrahydrofolate -> 10-Formyltetrahydrofolate + Proton  (cytoplasm)
   Genes: Mthfd1
   Rhea 23700, 23701; KEGG R01655; MetaNetX MNXR101748

3. Folylpolyglutamate Synthetase (10Fthf) (FPGS7_1)
   10-Formyltetrahydrofolate + Adenosine Triphosphate + 4 L-Glutamate -> 10-Formyltetrahydrofolate-[Glu](5) + Adenosine Diphosphate + 3 Water + Proton + Orthophosphate  (cytoplasm)
   Genes: Fpgs

4. Folylpolyglutamate synthetase (10fthf) (FPGS8)
   10-Formyltetrahydrofolate-[Glu](5) + Adenosine Triphosphate + L-Glutamate -> 10-Formyltetrahydrofolate-[Glu](6) + Adenosine Diphosphate + Proton + Orthophosphate  (cytoplasm)
   Genes: Fpgs
   MetaNetX MNXR99631

5. Folylpolyglutamate synthetase (10fthf) (FPGS9)
   10-Formyltetrahydrofolate-[Glu](6) + Adenosine Triphosphate + L-Glutamate -> 10-Formyltetrahydrofolate-[Glu](7) + Adenosine Diphosphate + Proton + Orthophosphate  (cytoplasm)
   Genes: Fpgs
   MetaNetX MNXR99632

6. 10-formyltetrahydrofolate:NADP+ oxidoreductase (FTHFDH_EXP_1), EC 1.5.1.6
   10-Formyltetrahydrofolate + Water + Nicotinamide Adenine Dinucleotide Phosphate -> Carbon Dioxide + Proton + Nicotinamide Adenine Dinucleotide Phosphate - Reduced + 5,6,7,8-Tetrahydrofolate  (cytoplasm)
   Genes: Aldh1l1
   Rhea 10180, 10181; KEGG R00941; MetaNetX MNXR99670

7. Dihydrofolate reductase (reversible) (DHFR_REV), EC 1.5.1.3
   Nicotinamide Adenine Dinucleotide Phosphate + 5,6,7,8-Tetrahydrofolate -> 7,8-Dihydrofolate + Proton + Nicotinamide Adenine Dinucleotide Phosphate - Reduced  (cytoplasm)
   Genes: Dhfr
   Rhea 15009, 15010; KEGG R00939; MetaNetX MNXR97401

8. Dihydrofolate reductase (DHFR), EC 1.5.1.3
   7,8-Dihydrofolate + Proton + Nicotinamide Adenine Dinucleotide Phosphate - Reduced -> Nicotinamide Adenine Dinucleotide Phosphate + 5,6,7,8-Tetrahydrofolate  (cytoplasm)
   Genes: Dhfr
   Rhea 15009, 15010; KEGG R00939; MetaNetX MNXR97401

9. Folylpolyglutamate Synthetase (FPGS_1)
   Adenosine Triphosphate + 4 L-Glutamate + 5,6,7,8-Tetrahydrofolate -> Pentaglutamyl Folate (Thf) + Adenosine Diphosphate + 3 Water + Proton + Orthophosphate  (cytoplasm)
   Genes: Fpgs

10. Folylpolyglutamate synthetase (FPGS2)
   Pentaglutamyl Folate (Thf) + Adenosine Triphosphate + L-Glutamate -> Hexaglutamyl Folate (Thf) + Adenosine Diphosphate + Proton + Orthophosphate  (cytoplasm)
   Genes: Fpgs
   MetaNetX MNXR99625

11. Folylpolyglutamate synthetase (FPGS3)
   Hexaglutamyl Folate (Thf) + Adenosine Triphosphate + L-Glutamate -> Heptaglutamyl Folate (Thf) + Adenosine Diphosphate + Proton + Orthophosphate  (cytoplasm)
   Genes: Fpgs
   MetaNetX MNXR99626

12. Gamma-Glutamyl Hydrolase (r1383_1)
   Heptaglutamyl Folate (Thf) + 6 Water -> 6 L-Glutamate + 5,6,7,8-Tetrahydrofolate  (cytoplasm)
   Genes: Ggh

13. Folylpolyglutamate Synthetase (Dhf) (FPGS4_1)
   Adenosine Triphosphate + 7,8-Dihydrofolate + 4 L-Glutamate -> Pentaglutamyl Folate (Dhf) + Adenosine Diphosphate + 3 Water + Proton + Orthophosphate  (cytoplasm)
   Genes: Fpgs

14. Folylpolyglutamate  synthetase (DHF) (FPGS5)
   Pentaglutamyl Folate (Dhf) + Adenosine Triphosphate + L-Glutamate -> Hexaglutamyl Folate (Dhf) + Adenosine Diphosphate + Proton + Orthophosphate  (cytoplasm)
   Genes: Fpgs
   MetaNetX MNXR99628

15. Folylpolyglutamate synthetase (DHF) (FPGS6)
   Hexaglutamyl Folate (Dhf) + Adenosine Triphosphate + L-Glutamate -> Heptaglutamyl Folate (Dhf) + Adenosine Diphosphate + Proton + Orthophosphate  (cytoplasm)
   Genes: Fpgs
   MetaNetX MNXR99629

16. Folylpolyglutamyl Synthetase (r1382_1)
   6 Adenosine Triphosphate + 6 L-Glutamate + 5,6,7,8-Tetrahydrofolate -> Heptaglutamyl Folate (Thf) + 6 Adenosine Diphosphate + 6 Proton + 6 Orthophosphate  (cytoplasm)
   Genes: Fpgs

17. Formate-tetrahydrofolate ligase (FTHFLi), EC 6.3.4.3
   Adenosine Triphosphate + Formate + 5,6,7,8-Tetrahydrofolate -> 10-Formyltetrahydrofolate + Adenosine Diphosphate + Orthophosphate  (cytoplasm)
   Genes: Mthfd1
   Rhea 20221, 20222; KEGG R00943; MetaNetX MNXR99672

18. 10-formyltetrahydrofolate:NADP+ oxidoreductase (FTHFDH_EXP_2), EC 1.5.1.6
   10-Formyltetrahydrofolate + Water + Nicotinamide Adenine Dinucleotide Phosphate -> Carbon Dioxide + Proton + Nicotinamide Adenine Dinucleotide Phosphate - Reduced + 5,6,7,8-Tetrahydrofolate  (cytoplasm)
   Genes: Aldh1l2
   Rhea 10180, 10181; KEGG R00941; MetaNetX MNXR99670

19. Methenyltetrahydrofolate cyclohydrolase (reversible) (MTHFC_REV_EXP_1), EC 1.5.1.15, 3.5.4.9
   10-Formyltetrahydrofolate + Proton -> Water + 5,10-Methenyltetrahydrofolate  (cytoplasm)
   Genes: Mthfd1
   Rhea 23700, 23701; KEGG R01655; MetaNetX MNXR101748

20. Methenyltetrahydrofolate cyclohydrolase (MTHFC_EXP_2), EC 1.5.1.15, 3.5.4.9
   Water + 5,10-Methenyltetrahydrofolate -> 10-Formyltetrahydrofolate + Proton  (cytoplasm)
   Genes: Mthfd2l
   Rhea 23700, 23701; KEGG R01655; MetaNetX MNXR101748

21. Methenyltetrahydrofolate cyclohydrolase (reversible) (MTHFC_REV_EXP_2), EC 1.5.1.15, 3.5.4.9
   10-Formyltetrahydrofolate + Proton -> Water + 5,10-Methenyltetrahydrofolate  (cytoplasm)
   Genes: Mthfd2l
   Rhea 23700, 23701; KEGG R01655; MetaNetX MNXR101748

22. Methylenetetrahydrofolate dehydrogenase  NAD (reversible) (MTHFD2i_REV_EXP_1), EC 1.5.1.15
   5,10-Methenyltetrahydrofolate + Nicotinamide Adenine Dinucleotide - Reduced -> 5,10-Methylenetetrahydrofolate + Nicotinamide Adenine Dinucleotide  (cytoplasm)
   Genes: Mthfd2l
   Rhea 22892, 22893; KEGG R01218; MetaNetX MNXR101750

23. Methylenetetrahydrofolate dehydrogenase  NAD (MTHFD2i_EXP_1), EC 1.5.1.15
   5,10-Methylenetetrahydrofolate + Nicotinamide Adenine Dinucleotide -> 5,10-Methenyltetrahydrofolate + Nicotinamide Adenine Dinucleotide - Reduced  (cytoplasm)
   Genes: Mthfd2l
   Rhea 22892, 22893; KEGG R01218; MetaNetX MNXR101750

24. Methylenetetrahydrofolate dehydrogenase  NAD (reversible) (MTHFD2i_REV_EXP_2), EC 1.5.1.15
   5,10-Methenyltetrahydrofolate + Nicotinamide Adenine Dinucleotide - Reduced -> 5,10-Methylenetetrahydrofolate + Nicotinamide Adenine Dinucleotide  (cytoplasm)
   Genes: Mthfd2
   Rhea 22892, 22893; KEGG R01218; MetaNetX MNXR101750

25. Methylenetetrahydrofolate dehydrogenase  NAD (MTHFD2i_EXP_2), EC 1.5.1.15
   5,10-Methylenetetrahydrofolate + Nicotinamide Adenine Dinucleotide -> 5,10-Methenyltetrahydrofolate + Nicotinamide Adenine Dinucleotide - Reduced  (cytoplasm)
   Genes: Mthfd2
   Rhea 22892, 22893; KEGG R01218; MetaNetX MNXR101750

26. Methylenetetrahydrofolate dehydrogenase (NADP) (reversible) (MTHFD_REV_EXP_1), EC 1.5.1.5
   5,10-Methenyltetrahydrofolate + Nicotinamide Adenine Dinucleotide Phosphate - Reduced -> 5,10-Methylenetetrahydrofolate + Nicotinamide Adenine Dinucleotide Phosphate  (cytoplasm)
   Genes: Mthfd1
   Rhea 22812, 22813; KEGG R01220; MetaNetX MNXR101749

27. Methylenetetrahydrofolate dehydrogenase (NADP) (MTHFD_EXP_1), EC 1.5.1.5
   5,10-Methylenetetrahydrofolate + Nicotinamide Adenine Dinucleotide Phosphate -> 5,10-Methenyltetrahydrofolate + Nicotinamide Adenine Dinucleotide Phosphate - Reduced  (cytoplasm)
   Genes: Mthfd1
   Rhea 22812, 22813; KEGG R01220; MetaNetX MNXR101749

28. Methylenetetrahydrofolate dehydrogenase (NADP) (reversible) (MTHFD_REV_EXP_2), EC 1.5.1.5
   5,10-Methenyltetrahydrofolate + Nicotinamide Adenine Dinucleotide Phosphate - Reduced -> 5,10-Methylenetetrahydrofolate + Nicotinamide Adenine Dinucleotide Phosphate  (cytoplasm)
   Genes: Mthfr
   Rhea 22812, 22813; KEGG R01220; MetaNetX MNXR101749

29. Methylenetetrahydrofolate dehydrogenase (NADP) (MTHFD_EXP_2), EC 1.5.1.5
   5,10-Methylenetetrahydrofolate + Nicotinamide Adenine Dinucleotide Phosphate -> 5,10-Methenyltetrahydrofolate + Nicotinamide Adenine Dinucleotide Phosphate - Reduced  (cytoplasm)
   Genes: Mthfr
   Rhea 22812, 22813; KEGG R01220; MetaNetX MNXR101749

30. 5,10-methylenetetrahydrofolate reductase (NADH) (MTHFR2), EC 1.5.1.20
   2 Proton + 5,10-Methylenetetrahydrofolate + Nicotinamide Adenine Dinucleotide - Reduced -> 5-Methyltetrahydrofolate + Nicotinamide Adenine Dinucleotide  (cytoplasm)
   Genes: Mthfr
   Rhea 19821, 19822; KEGG R07168; MetaNetX MNXR101751

31. 5,10-methylenetetrahydrofolate reductase (NADH) (reversible) (MTHFR2_REV), EC 1.5.1.20
   5-Methyltetrahydrofolate + Nicotinamide Adenine Dinucleotide -> 2 Proton + 5,10-Methylenetetrahydrofolate + Nicotinamide Adenine Dinucleotide - Reduced  (cytoplasm)
   Genes: Mthfr
   Rhea 19821, 19822; KEGG R07168; MetaNetX MNXR101751

32. 5 10 methylenetetrahydrofolatereductase  NADPH (MTHFR3), EC 1.5.1.20
   2 Proton + 5,10-Methylenetetrahydrofolate + Nicotinamide Adenine Dinucleotide Phosphate - Reduced -> 5-Methyltetrahydrofolate + Nicotinamide Adenine Dinucleotide Phosphate  (cytoplasm)
   Genes: Mthfr
   Rhea 19817, 19818; KEGG R01224; MetaNetX MNXR101752

33. Dihydrofolate reductase (NAD+) (DHFR2i), EC 1.5.1.3
   7,8-Dihydrofolate + Proton + Nicotinamide Adenine Dinucleotide - Reduced -> Nicotinamide Adenine Dinucleotide + 5,6,7,8-Tetrahydrofolate  (cytoplasm)
   Genes: Dhfr
   KEGG R00936; MetaNetX MNXR97402

34. Dihydrofolate:NAD+ oxidoreductase Folate biosynthesis EC:1.5.1.3 (r0512)
   7,8-Dihydrofolate + Nicotinamide Adenine Dinucleotide -> Folate + Nicotinamide Adenine Dinucleotide - Reduced  (cytoplasm)
   Genes: Dhfr
   KEGG R02235; MetaNetX MNXR97399

35. Folate reductase (FOLR2), EC 1.5.1.3
   Folate + Nicotinamide Adenine Dinucleotide Phosphate - Reduced -> 7,8-Dihydrofolate + Nicotinamide Adenine Dinucleotide Phosphate  (cytoplasm)
   Genes: Dhfr
   Rhea 31103, 31104; KEGG R02236; MetaNetX MNXR97400

36. Dihydrofolate:NAD+ oxidoreductase Folate biosynthesis EC:1.5.1.3 (reversible) (r0512_REV)
   Folate + Nicotinamide Adenine Dinucleotide - Reduced -> 7,8-Dihydrofolate + Nicotinamide Adenine Dinucleotide  (cytoplasm)
   Genes: Dhfr
   KEGG R02235; MetaNetX MNXR97399

37. 5 formethyltetrahydrofolate cyclo ligase (FTHFCL_EXP_2), EC 6.3.3.2
   5-Formyltetrahydrofolate + Adenosine Triphosphate -> Adenosine Diphosphate + 5,10-Methenyltetrahydrofolate + Orthophosphate  (cytoplasm)
   Genes: Mthfsl
   Rhea 10488, 10489; KEGG R02301; MetaNetX MNXR99668

38. Gamma-glutamyl hydrolase (10FTHF7GLU), extracellular (GGH_10FTHF7GLUe)
   10-Formyltetrahydrofolate-[Glu](7) + Water -> 10-Formyltetrahydrofolate-[Glu](6) + L-Glutamate  (extracellular)
   Genes: Ggh
   MetaNetX MNXR100119

39. Gamma-glutamyl hydrolase (10FTHF6GLU), extracellular (GGH_10FTHF6GLUe)
   10-Formyltetrahydrofolate-[Glu](6) + Water -> 10-Formyltetrahydrofolate-[Glu](5) + L-Glutamate  (extracellular)
   Genes: Ggh
   MetaNetX MNXR100118

40. Gamma-glutamyl hydrolase (10FTHF5GLU), extracellular (GGH_10FTHF5GLUe)
   10-Formyltetrahydrofolate-[Glu](5) + 4 Water -> 10-Formyltetrahydrofolate + 4 L-Glutamate  (extracellular)
   Genes: Ggh
   MetaNetX MNXR100117

41. Gamma-glutamyl hydrolase (10FTHF7GLU), lysosomal (GGH_10FTHF7GLUl)
   10-Formyltetrahydrofolate-[Glu](7) + Water -> 10-Formyltetrahydrofolate-[Glu](6) + L-Glutamate  (lysosome)
   Genes: Ggh
   MetaNetX MNXR100119

42. Gamma-glutamyl hydrolase (10FTHF6GLU), lysosomal (GGH_10FTHF6GLUl)
   10-Formyltetrahydrofolate-[Glu](6) + Water -> 10-Formyltetrahydrofolate-[Glu](5) + L-Glutamate  (lysosome)
   Genes: Ggh
   MetaNetX MNXR100118

43. Gamma-glutamyl hydrolase (10FTHF5GLU), lysosomal (GGH_10FTHF5GLUl)
   10-Formyltetrahydrofolate-[Glu](5) + 4 Water -> 10-Formyltetrahydrofolate + 4 L-Glutamate  (lysosome)
   Genes: Ggh
   MetaNetX MNXR100117

44. Gamma-glutamyl hydrolase (7DHF), extracellular (GGH_7DHFe)
   Heptaglutamyl Folate (Dhf) + Water -> Hexaglutamyl Folate (Dhf) + L-Glutamate  (extracellular)
   Genes: Ggh
   MetaNetX MNXR100124

45. Gamma-glutamyl hydrolase (6DHF), extracellular (GGH_6DHFe)
   Hexaglutamyl Folate (Dhf) + Water -> Pentaglutamyl Folate (Dhf) + L-Glutamate  (extracellular)
   Genes: Ggh
   MetaNetX MNXR100122

46. Gamma-glutamyl hydrolase (5DHF), extracellular (GGH_5DHFe)
   Pentaglutamyl Folate (Dhf) + 4 Water -> 7,8-Dihydrofolate + 4 L-Glutamate  (extracellular)
   Genes: Ggh
   MetaNetX MNXR100120

47. Gamma-glutamyl hydrolase (7DHF), lysosomal (GGH_7DHFl)
   Heptaglutamyl Folate (Dhf) + Water -> Hexaglutamyl Folate (Dhf) + L-Glutamate  (lysosome)
   Genes: Ggh
   MetaNetX MNXR100124

48. Gamma-glutamyl hydrolase (6DHF), lysosomal (GGH_6DHFl)
   Hexaglutamyl Folate (Dhf) + Water -> Pentaglutamyl Folate (Dhf) + L-Glutamate  (lysosome)
   Genes: Ggh
   MetaNetX MNXR100122

49. Gamma-glutamyl hydrolase (5DHF), lysosomal (GGH_5DHFl)
   Pentaglutamyl Folate (Dhf) + 4 Water -> 7,8-Dihydrofolate + 4 L-Glutamate  (lysosome)
   Genes: Ggh
   MetaNetX MNXR100120

50. Gamma-glutamyl hydrolase (7THF), extracellular (GGH_7THFe)
   Heptaglutamyl Folate (Thf) + Water -> Hexaglutamyl Folate (Thf) + L-Glutamate  (extracellular)
   Genes: Ggh
   MetaNetX MNXR100125

51. Gamma-glutamyl hydrolase (6THF), extracellular (GGH_6THFe)
   Hexaglutamyl Folate (Thf) + Water -> Pentaglutamyl Folate (Thf) + L-Glutamate  (extracellular)
   Genes: Ggh
   MetaNetX MNXR100123

52. Gamma-glutamyl hydrolase (5THF), extracellular (GGH_5THFe)
   Pentaglutamyl Folate (Thf) + 4 Water -> 4 L-Glutamate + 5,6,7,8-Tetrahydrofolate  (extracellular)
   Genes: Ggh
   MetaNetX MNXR100121

53. Gamma-glutamyl hydrolase (7THF), lysosomal (GGH_7THFl)
   Heptaglutamyl Folate (Thf) + Water -> Hexaglutamyl Folate (Thf) + L-Glutamate  (lysosome)
   Genes: Ggh
   MetaNetX MNXR100125

54. Gamma-glutamyl hydrolase (6THF), lysosomal (GGH_6THFl)
   Hexaglutamyl Folate (Thf) + Water -> Pentaglutamyl Folate (Thf) + L-Glutamate  (lysosome)
   Genes: Ggh
   MetaNetX MNXR100123

55. Gamma-glutamyl hydrolase (5THF), lysosomal (GGH_5THFl)
   Pentaglutamyl Folate (Thf) + 4 Water -> 4 L-Glutamate + 5,6,7,8-Tetrahydrofolate  (lysosome)
   Genes: Ggh
   MetaNetX MNXR100121

56. Dihydrofolate:NADP+ oxidoreductase One carbon pool by folate / Folate biosynthesis EC:1.5.1.3 (r0514)
   Folate + Nicotinamide Adenine Dinucleotide Phosphate - Reduced -> 7,8-Dihydrofolate + Nicotinamide Adenine Dinucleotide Phosphate  (mitochondrion)
   Genes: Dhfr
   Rhea 31103, 31104; KEGG R02236; MetaNetX MNXR97400

57. Dihydrofolate reductase  mitochondrial (DHFRim), EC 1.5.1.3
   7,8-Dihydrofolate + Proton + Nicotinamide Adenine Dinucleotide Phosphate - Reduced -> Nicotinamide Adenine Dinucleotide Phosphate + 5,6,7,8-Tetrahydrofolate  (mitochondrion)
   Genes: Dhfr
   Rhea 15009, 15010; KEGG R00939; MetaNetX MNXR97401

58. Folylpolyglutamate Synthetase, Mitochondrial (FPGSm_1)
   Adenosine Triphosphate + 4 L-Glutamate + 5,6,7,8-Tetrahydrofolate -> Pentaglutamyl Folate (Thf) + Adenosine Diphosphate + 3 Water + Proton + Orthophosphate  (mitochondrion)
   Genes: Fpgs

59. Folylpolyglutamate synthetase, mitochondrial (FPGS2m)
   Pentaglutamyl Folate (Thf) + Adenosine Triphosphate + L-Glutamate -> Hexaglutamyl Folate (Thf) + Adenosine Diphosphate + Proton + Orthophosphate  (mitochondrion)
   Genes: Fpgs
   MetaNetX MNXR99625

60. Folylpolyglutamate synthetase, mitochondrial (FPGS3m)
   Hexaglutamyl Folate (Thf) + Adenosine Triphosphate + L-Glutamate -> Heptaglutamyl Folate (Thf) + Adenosine Diphosphate + Proton + Orthophosphate  (mitochondrion)
   Genes: Fpgs
   MetaNetX MNXR99626

61. Formate tetrahydrofolate ligase  mitochondrial irreversible (FTHFLmi_EXP_1), EC 6.3.4.3
   Adenosine Triphosphate + Formate + 5,6,7,8-Tetrahydrofolate -> 10-Formyltetrahydrofolate + Adenosine Diphosphate + Orthophosphate  (mitochondrion)
   Genes: Mthfd1l
   Rhea 20221, 20222; KEGG R00943; MetaNetX MNXR99672

62. Folylpolyglutamate Synthetase (10Fthf), Mitochondrial (FPGS7m_1)
   10-Formyltetrahydrofolate + Adenosine Triphosphate + 4 L-Glutamate -> 10-Formyltetrahydrofolate-[Glu](5) + Adenosine Diphosphate + 3 Water + Proton + Orthophosphate  (mitochondrion)
   Genes: Fpgs

63. Folylpolyglutamate synthetase (10fthf), mitochondrial (FPGS8m)
   10-Formyltetrahydrofolate-[Glu](5) + Adenosine Triphosphate + L-Glutamate -> 10-Formyltetrahydrofolate-[Glu](6) + Adenosine Diphosphate + Proton + Orthophosphate  (mitochondrion)
   Genes: Fpgs
   MetaNetX MNXR99631

64. Folylpolyglutamate synthetase (10fthf), mitochondrial (FPGS9m)
   10-Formyltetrahydrofolate-[Glu](6) + Adenosine Triphosphate + L-Glutamate -> 10-Formyltetrahydrofolate-[Glu](7) + Adenosine Diphosphate + Proton + Orthophosphate  (mitochondrion)
   Genes: Fpgs
   MetaNetX MNXR99632

65. Methenyltetrahydrifikate cyclohydrolase  mitochondrial (reversible) (MTHFCm_REV_EXP_1), EC 1.5.1.15, 3.5.4.9
   10-Formyltetrahydrofolate + Proton -> Water + 5,10-Methenyltetrahydrofolate  (mitochondrion)
   Genes: Mthfd1l
   Rhea 23700, 23701; KEGG R01655; MetaNetX MNXR101748

66. Methenyltetrahydrifikate cyclohydrolase  mitochondrial (MTHFCm_EXP_1), EC 1.5.1.15, 3.5.4.9
   Water + 5,10-Methenyltetrahydrofolate -> 10-Formyltetrahydrofolate + Proton  (mitochondrion)
   Genes: Mthfd1l
   Rhea 23700, 23701; KEGG R01655; MetaNetX MNXR101748

67. Methenyltetrahydrifikate cyclohydrolase  mitochondrial (reversible) (MTHFCm_REV_EXP_2), EC 1.5.1.15, 3.5.4.9
   10-Formyltetrahydrofolate + Proton -> Water + 5,10-Methenyltetrahydrofolate  (mitochondrion)
   Genes: Mthfd2
   Rhea 23700, 23701; KEGG R01655; MetaNetX MNXR101748

68. Methenyltetrahydrifikate cyclohydrolase  mitochondrial (MTHFCm_EXP_2), EC 1.5.1.15, 3.5.4.9
   Water + 5,10-Methenyltetrahydrofolate -> 10-Formyltetrahydrofolate + Proton  (mitochondrion)
   Genes: Mthfd2
   Rhea 23700, 23701; KEGG R01655; MetaNetX MNXR101748

69. Methylenetetrahydrofolate dehydrogenase (NAD), mitochondrial (reversible) (MTHFD2m_REV), EC 1.5.1.15
   5,10-Methenyltetrahydrofolate + Nicotinamide Adenine Dinucleotide - Reduced -> 5,10-Methylenetetrahydrofolate + Nicotinamide Adenine Dinucleotide  (mitochondrion)
   Genes: Mthfd2
   Rhea 22892, 22893; KEGG R01218; MetaNetX MNXR101750

70. Methylenetetrahydrofolate dehydrogenase (NAD), mitochondrial (MTHFD2m), EC 1.5.1.15
   5,10-Methylenetetrahydrofolate + Nicotinamide Adenine Dinucleotide -> 5,10-Methenyltetrahydrofolate + Nicotinamide Adenine Dinucleotide - Reduced  (mitochondrion)
   Genes: Mthfd2
   Rhea 22892, 22893; KEGG R01218; MetaNetX MNXR101750

71. Methylenetetrahydrofolate dehydrogenase  NADP   mitochondrial (reversible) (MTHFDm_REV_EXP_1), EC 1.5.1.5
   5,10-Methenyltetrahydrofolate + Nicotinamide Adenine Dinucleotide Phosphate - Reduced -> 5,10-Methylenetetrahydrofolate + Nicotinamide Adenine Dinucleotide Phosphate  (mitochondrion)
   Genes: Mthfd1l
   Rhea 22812, 22813; KEGG R01220; MetaNetX MNXR101749

72. Methylenetetrahydrofolate dehydrogenase  NADP   mitochondrial (MTHFDm_EXP_1), EC 1.5.1.5
   5,10-Methylenetetrahydrofolate + Nicotinamide Adenine Dinucleotide Phosphate -> 5,10-Methenyltetrahydrofolate + Nicotinamide Adenine Dinucleotide Phosphate - Reduced  (mitochondrion)
   Genes: Mthfd1l
   Rhea 22812, 22813; KEGG R01220; MetaNetX MNXR101749

73. Methylenetetrahydrofolate dehydrogenase  NADP   mitochondrial (reversible) (MTHFDm_REV_EXP_2), EC 1.5.1.5
   5,10-Methenyltetrahydrofolate + Nicotinamide Adenine Dinucleotide Phosphate - Reduced -> 5,10-Methylenetetrahydrofolate + Nicotinamide Adenine Dinucleotide Phosphate  (mitochondrion)
   Genes: Mthfd2
   Rhea 22812, 22813; KEGG R01220; MetaNetX MNXR101749

74. Methylenetetrahydrofolate dehydrogenase  NADP   mitochondrial (MTHFDm_EXP_2), EC 1.5.1.5
   5,10-Methylenetetrahydrofolate + Nicotinamide Adenine Dinucleotide Phosphate -> 5,10-Methenyltetrahydrofolate + Nicotinamide Adenine Dinucleotide Phosphate - Reduced  (mitochondrion)
   Genes: Mthfd2
   Rhea 22812, 22813; KEGG R01220; MetaNetX MNXR101749

75. Methylenetetrahydrofolate dehydrogenase  NADP   mitochondrial (reversible) (MTHFDm_REV_EXP_3), EC 1.5.1.5
   5,10-Methenyltetrahydrofolate + Nicotinamide Adenine Dinucleotide Phosphate - Reduced -> 5,10-Methylenetetrahydrofolate + Nicotinamide Adenine Dinucleotide Phosphate  (mitochondrion)
   Genes: Mthfd1
   Rhea 22812, 22813; KEGG R01220; MetaNetX MNXR101749

76. Methylenetetrahydrofolate dehydrogenase  NADP   mitochondrial (MTHFDm_EXP_3), EC 1.5.1.5
   5,10-Methylenetetrahydrofolate + Nicotinamide Adenine Dinucleotide Phosphate -> 5,10-Methenyltetrahydrofolate + Nicotinamide Adenine Dinucleotide Phosphate - Reduced  (mitochondrion)
   Genes: Mthfd1
   Rhea 22812, 22813; KEGG R01220; MetaNetX MNXR101749

77. Tetrahydrofolate aminomethyltransferase  mitochondrial (THFATm), EC 2.1.2.10
   Water + 5,10-Methenyltetrahydrofolate -> 5-Formyltetrahydrofolate + Proton  (mitochondrion)
   Genes: Amt
   Rhea 34767, 34768; KEGG R02300; MetaNetX MNXR99614

78. 5 formethyltetrahydrofolate cyclo ligase  mitochondrial (FTHFCLm_EXP_1), EC 6.3.3.2
   5-Formyltetrahydrofolate + Adenosine Triphosphate -> Adenosine Diphosphate + 5,10-Methenyltetrahydrofolate + Orthophosphate  (mitochondrion)
   Genes: Mthfs
   Rhea 10488, 10489; KEGG R02301; MetaNetX MNXR99668

79. 5 formethyltetrahydrofolate cyclo ligase  mitochondrial (FTHFCLm_EXP_2), EC 6.3.3.2
   5-Formyltetrahydrofolate + Adenosine Triphosphate -> Adenosine Diphosphate + 5,10-Methenyltetrahydrofolate + Orthophosphate  (mitochondrion)
   Genes: Mthfsl
   Rhea 10488, 10489; KEGG R02301; MetaNetX MNXR99668

80. Formate tetrahydrofolate ligase  mitochondrial irreversible (FTHFLmi_EXP_2), EC 6.3.4.3
   Adenosine Triphosphate + Formate + 5,6,7,8-Tetrahydrofolate -> 10-Formyltetrahydrofolate + Adenosine Diphosphate + Orthophosphate  (mitochondrion)
   Genes: Mthfd1
   Rhea 20221, 20222; KEGG R00943; MetaNetX MNXR99672

81. Folylpolyglutamate Synthetase (Dhf), Mitochondrial (FPGS4m_1)
   Adenosine Triphosphate + 7,8-Dihydrofolate + 4 L-Glutamate -> Pentaglutamyl Folate (Dhf) + Adenosine Diphosphate + 3 Water + Proton + Orthophosphate  (mitochondrion)
   Genes: Fpgs

82. Folylpolyglutamate  synthetase (DHF), mitochondrial (FPGS5m)
   Pentaglutamyl Folate (Dhf) + Adenosine Triphosphate + L-Glutamate -> Hexaglutamyl Folate (Dhf) + Adenosine Diphosphate + Proton + Orthophosphate  (mitochondrion)
   Genes: Fpgs
   MetaNetX MNXR99628

83. Folylpolyglutamate synthetase (DHF), mitochondrial (FPGS6m)
   Hexaglutamyl Folate (Dhf) + Adenosine Triphosphate + L-Glutamate -> Heptaglutamyl Folate (Dhf) + Adenosine Diphosphate + Proton + Orthophosphate  (mitochondrion)
   Genes: Fpgs
   MetaNetX MNXR99629

Genes: Dhfr, Fpgs, Mthfs, Mthfsl, Aldh1l1, Aldh1l2, Mthfd1, Mthfd1l, Ggh, Mthfd2l, Mthfd2, Mthfr, Amt